One subsystem of AGORA2 Bacteroides sp 3 1 23, a genome-scale metabolic model of Bacteroides sp 3 1 23, version 2.01: 5 reactions and 7 genes.

reaction | equation | compartment | EC | gene rule | PMID
arabinotriose arabinosidase, periplasmatic | Arabinotriose + 2 Water → 3 L-arabinose | periplasm | - | - | -
a-galactosidase (stachyose) | Water + Stachyose ⇌ D-Galactose + Raffinose | cytosol | 3.2.1.22 | 457390.3.peg.1695 or 457390.3.peg.1710 or 457390.3.peg.2458 or (457390.3.peg.2459 and 457390.3.peg.2461) or 457390.3.peg.2570 | -
Raffinose galactohydrolase | Water + Raffinose → D-Galactose + Sucrose | cytosol | 3.2.1.22 | 457390.3.peg.1695 or 457390.3.peg.1710 or 457390.3.peg.2458 or (457390.3.peg.2459 and 457390.3.peg.2461) or 457390.3.peg.2570 | -
raffinose hydrolyzing enzyme | Water + Raffinose → D-Fructose + Melibiose | cytosol | 3.2.1.26 | 457390.3.peg.4878 | -
a-galactosidase (melibiose) | Water + Melibiose → D-Galactose + D-glucose | cytosol | 3.2.1.22 | 457390.3.peg.1695 or 457390.3.peg.1710 or 457390.3.peg.2458 or (457390.3.peg.2459 and 457390.3.peg.2461) or 457390.3.peg.2570 | -

Genes: 457390.3.peg.1695, 457390.3.peg.1710, 457390.3.peg.2458, 457390.3.peg.2459, 457390.3.peg.2461, 457390.3.peg.2570, 457390.3.peg.4878

Subsystem: Plant polysaccharide degradation